A KEGG organism pathway
Organism: Pseudomonas aeruginosa DK2 (Prokaryotes > Bacteria > other Gammaproteobacteria > Pseudomonas)
Derived from the reference map by orthology, which does not show that the pathway is active here.

## Reactions
- Trinitrotoluene => 4-Hydroxylamino-2,6-dinitrotoluene. Trinitrotoluene + 2 NADPH + 2 H+ <=> 4-Hydroxylamino-2,6-dinitrotoluene + 2 NADP+ + H2O (R08014, EC 1.-.-.-). Catalysed by N-ethylmaleimide reductase: PADK2_09705, PADK2_18970.
- Trinitrotoluene => 4-Hydroxylamino-2,6-dinitrotoluene. Trinitrotoluene + 2 NADH + 2 H+ <=> 4-Hydroxylamino-2,6-dinitrotoluene + 2 NAD+ + H2O (R08017, EC 1.-.-.-). Catalysed by N-ethylmaleimide reductase: PADK2_09705, PADK2_18970.
- Trinitrotoluene => 2-Hydroxylamino-4,6-dinitrotoluene. Trinitrotoluene + 2 NADH + 2 H+ <=> 2-Hydroxylamino-4,6-dinitrotoluene + 2 NAD+ + H2O (R08042, EC 1.-.-.-). Catalysed by N-ethylmaleimide reductase: PADK2_09705, PADK2_18970.

This pathway is Nitrotoluene degradation - Pseudomonas aeruginosa DK2.
KEGG pathway pdk00633
Class: Metabolism > Xenobiotics biodegradation and metabolism
